Atrazine degradation - Achromobacter sp. AONIH1
KEGG pathway achr00791
Organism: Achromobacter sp. AONIH1 (Prokaryotes > Bacteria > Betaproteobacteria > Achromobacter)
The steps and any description are KEGG's general ones. This genome's genes are matched to them by orthology.
Class: Metabolism > Xenobiotics biodegradation and metabolism

## Reactions
* Urea => Urea-1-carboxylate. ATP + Urea + HCO3- <=> ADP + Orthophosphate + Urea-1-carboxylate (R00774, EC 6.3.4.6). Catalysed by urea/guanidine carboxylase: C2U31_04710, uca (C2U31_28910).
* Urea-1-carboxylate => CO2. Urea-1-carboxylate + H2O <=> 2 CO2 + 2 Ammonia (R00005, EC 3.5.1.54). Catalysed by allophanate hydrolase: atzF (C2U31_28915).
* 1-Carboxybiuret => Urea-1,3-dicarboxylate. 1-Carboxybiuret + H2O <=> Urea-1,3-dicarboxylate + Ammonia (R12333, EC 3.5.1.131). Catalysed by 1-carboxybiuret hydrolase: C2U31_04985, C2U31_20980.
* Biuret => Urea-1-carboxylate. Biuret + H2O <=> Urea-1-carboxylate + Ammonia (R05563, EC 3.5.1.84). Catalysed by biuret amidohydrolase: C2U31_07725.
* ATP + Guanidine + HCO3- <=> ADP + Orthophosphate + Carboxyguanidine (R13626, EC 6.3.4.26). Catalysed by urea/guanidine carboxylase: C2U31_04710, uca.
